A KEGG organism pathway
Organism: Radiobacillus deserti (Prokaryotes > Bacteria > Bacilli > Radiobacillus)
Projected from a reference pathway through KEGG orthologs, so not all of it need apply to this organism.

## Reaction sequence 1
1) GTP => 2,5-Diamino-6-(5-phospho-D-ribosylamino)pyrimidin-4(3H)-one. GTP + 4 H2O <=> Formate + 2,5-Diamino-6-(5-phospho-D-ribosylamino)pyrimidin-4(3H)-one + 2 Orthophosphate (R00425, EC 3.5.4.25). Catalysed by 3,4-dihydroxy 2-butanone 4-phosphate synthase / GTP cyclohydrolase II: FN924_04945.
2) 2,5-Diamino-6-(5-phospho-D-ribosylamino)pyrimidin-4(3H)-one => 5-Amino-6-(5'-phosphoribosylamino)uracil. 2,5-Diamino-6-(5-phospho-D-ribosylamino)pyrimidin-4(3H)-one + H2O <=> 5-Amino-6-(5'-phosphoribosylamino)uracil + Ammonia (R03459, EC 3.5.4.26). Catalysed by diaminohydroxyphosphoribosylaminopyrimidine deaminase / 5-amino-6-(5-phosphoribosylamino)uracil reductase: ribD (FN924_04935).
3) 5-Amino-6-(5'-phosphoribosylamino)uracil => 5-Amino-6-(5'-phospho-D-ribitylamino)uracil. 5-Amino-6-(5'-phospho-D-ribitylamino)uracil + NADP+ <=> 5-Amino-6-(5'-phosphoribosylamino)uracil + NADPH + H+ (R03458, EC 1.1.1.193). Catalysed by diaminohydroxyphosphoribosylaminopyrimidine deaminase / 5-amino-6-(5-phosphoribosylamino)uracil reductase: ribD.
4) 5-Amino-6-(5'-phospho-D-ribitylamino)uracil => 5-Amino-6-(1-D-ribitylamino)uracil. 5-Amino-6-(5'-phospho-D-ribitylamino)uracil + H2O <=> 5-Amino-6-(1-D-ribitylamino)uracil + Orthophosphate (R07280, EC 3.1.3.104). Catalysed by 5-amino-6-(5-phospho-D-ribitylamino)uracil phosphatase: FN924_03420, FN924_06050.
5) New starting compound: D-Ribulose 5-phosphate => L-3,4-Dihydroxybutan-2-one 4-phosphate. D-Ribulose 5-phosphate <=> L-3,4-Dihydroxybutan-2-one 4-phosphate + Formate (R07281, EC 4.1.99.12). Catalysed by 3,4-dihydroxy 2-butanone 4-phosphate synthase / GTP cyclohydrolase II: FN924_04945.
6) 5-Amino-6-(1-D-ribitylamino)uracil + L-3,4-Dihydroxybutan-2-one 4-phosphate => 6,7-Dimethyl-8-(D-ribityl)lumazine. 5-Amino-6-(1-D-ribitylamino)uracil + L-3,4-Dihydroxybutan-2-one 4-phosphate <=> 6,7-Dimethyl-8-(D-ribityl)lumazine + 2 H2O + Orthophosphate (R04457, EC 2.5.1.78). Catalysed by 6,7-dimethyl-8-ribityllumazine synthase: FN924_04950.
7) 6,7-Dimethyl-8-(D-ribityl)lumazine => Riboflavin. 2 6,7-Dimethyl-8-(D-ribityl)lumazine <=> Riboflavin + 5-Amino-6-(1-D-ribitylamino)uracil (R00066, EC 2.5.1.9). Catalysed by riboflavin synthase: ribE (FN924_04940).
8) Riboflavin => FMN. ATP + Riboflavin <=> ADP + FMN (R00549, EC 2.7.1.26). Catalysed by riboflavin kinase / FMN adenylyltransferase: FN924_08565.
9) FMN => FAD. ATP + FMN <=> Diphosphate + FAD (R00161, EC 2.7.7.2). Catalysed by riboflavin kinase / FMN adenylyltransferase: FN924_08565.

## Reaction sequence 2
1) Chorismate <=> Isochorismate (R01717, EC 5.4.4.2). Catalysed by menaquinone-specific isochorismate synthase: FN924_12535.
2) Isochorismate => 2-Succinyl-5-enolpyruvyl-6-hydroxy-3-cyclohexene-1-carboxylate. Isochorismate + 2-Oxoglutarate <=> 2-Succinyl-5-enolpyruvyl-6-hydroxy-3-cyclohexene-1-carboxylate + CO2 (R08165, EC 2.2.1.9). Catalysed by 2-succinyl-5-enolpyruvyl-6-hydroxy-3-cyclohexene-1-carboxylate synthase: menD (FN924_12530).
3) 2-Succinyl-5-enolpyruvyl-6-hydroxy-3-cyclohexene-1-carboxylate => (1R,6R)-6-Hydroxy-2-succinylcyclohexa-2,4-diene-1-carboxylate. 2-Succinyl-5-enolpyruvyl-6-hydroxy-3-cyclohexene-1-carboxylate <=> (1R,6R)-6-Hydroxy-2-succinylcyclohexa-2,4-diene-1-carboxylate + Pyruvate (R08166, EC 4.2.99.20). Catalysed by 2-succinyl-6-hydroxy-2,4-cyclohexadiene-1-carboxylate synthase: menH (FN924_12525).
4) (1R,6R)-6-Hydroxy-2-succinylcyclohexa-2,4-diene-1-carboxylate => 2-Succinylbenzoate. 2-Succinylbenzoate + H2O <=> (1R,6R)-6-Hydroxy-2-succinylcyclohexa-2,4-diene-1-carboxylate (R04031, EC 4.2.1.113). Catalysed by o-succinylbenzoate synthase: menC (FN924_16890).
5) 2-Succinylbenzoate => 2-Succinylbenzoyl-CoA. ATP + 2-Succinylbenzoate + CoA <=> AMP + Diphosphate + 2-Succinylbenzoyl-CoA (R04030, EC 6.2.1.26). Catalysed by o-succinylbenzoate---CoA ligase: menE (FN924_12515).
6) 2-Succinylbenzoyl-CoA => 1,4-Dihydroxy-2-naphthoyl-CoA. 2-Succinylbenzoyl-CoA <=> 1,4-Dihydroxy-2-naphthoyl-CoA + H2O (R07263, EC 4.1.3.36). Catalysed by naphthoate synthase: menB (FN924_12520).
7) 1,4-Dihydroxy-2-naphthoyl-CoA => 1,4-Dihydroxy-2-naphthoate. 1,4-Dihydroxy-2-naphthoyl-CoA + H2O <=> 1,4-Dihydroxy-2-naphthoate + CoA (R07262, EC 3.1.2.28). Catalysed by 1,4-dihydroxy-2-naphthoyl-CoA hydrolase: FN924_01630.
8) 1,4-Dihydroxy-2-naphthoate + all-trans-Polyprenyl diphosphate => Demethylmenaquinol. all-trans-Polyprenyl diphosphate + 1,4-Dihydroxy-2-naphthoate <=> Demethylmenaquinol + Diphosphate + CO2 (R10757, EC 2.5.1.74). Catalysed by 1,4-dihydroxy-2-naphthoate polyprenyltransferase: FN924_12540.
9) Demethylmenaquinol => Menaquinol. Demethylmenaquinol + S-Adenosyl-L-methionine <=> Menaquinol + S-Adenosyl-L-homocysteine (R09736, EC 2.1.1.163). Catalysed by demethylmenaquinone methyltransferase / 2-methoxy-6-polyprenyl-1,4-benzoquinol methylase: menG (FN924_09870).

## Reaction sequence 3
1) L-Glutamyl-tRNA(Glu) => (S)-4-Amino-5-oxopentanoate. L-Glutamyl-tRNA(Glu) + NADPH + H+ <=> (S)-4-Amino-5-oxopentanoate + tRNA(Glu) + NADP+ (R04109, EC 1.2.1.70). Catalysed by glutamyl-tRNA reductase: FN924_11585.
2) (S)-4-Amino-5-oxopentanoate => 5-Aminolevulinate. 5-Aminolevulinate <=> (S)-4-Amino-5-oxopentanoate (R02272, EC 5.4.3.8). Catalysed by glutamate-1-semialdehyde 2,1-aminomutase: FN924_03960, hemL (FN924_11560).
3) 5-Aminolevulinate => Porphobilinogen. 2 5-Aminolevulinate <=> Porphobilinogen + 2 H2O (R00036, EC 4.2.1.24). Catalysed by porphobilinogen synthase: hemB (FN924_11565).
4) Porphobilinogen => Hydroxymethylbilane. 4 Porphobilinogen + H2O <=> Hydroxymethylbilane + 4 Ammonia (R00084, EC 2.5.1.61). Catalysed by hydroxymethylbilane synthase: hemC (FN924_11575).
5) Hydroxymethylbilane => Uroporphyrinogen III. Hydroxymethylbilane <=> Uroporphyrinogen III + H2O (R03165, EC 4.2.1.75). Catalysed by uroporphyrinogen-III synthase: FN924_11570.
6) Uroporphyrinogen III => Coproporphyrinogen III. Uroporphyrinogen III <=> Coproporphyrinogen III + 4 CO2 (R03197, EC 4.1.1.37). Catalysed by uroporphyrinogen decarboxylase: hemE (FN924_05865).
7) Coproporphyrinogen III => Coproporphyrin III. Coproporphyrinogen III + 3 Oxygen <=> Coproporphyrin III + 3 Hydrogen peroxide (R04178, EC 1.3.3.15). Catalysed by protoporphyrinogen/coproporphyrinogen III oxidase: hemY (FN924_05875).
8) Coproporphyrin III => Fe-coproporphyrin III. Fe-coproporphyrin III + 2 H+ <=> Coproporphyrin III + Fe2+ (R11329, EC 4.99.1.9). Catalysed by protoporphyrin/coproporphyrin ferrochelatase: hemH (FN924_05870).
9) Fe-coproporphyrin III => Heme. Fe-coproporphyrin III + 2 Hydrogen peroxide <=> Heme + 2 CO2 + 4 H2O (R11522, EC 1.3.98.5). Catalysed by hydrogen peroxide-dependent heme synthase: FN924_16900.

## Reaction sequence 4
1) Sulfur-carrier protein => Adenylyl-[sulfur-carrier protein]. Sulfur-carrier protein + ATP <=> Adenylyl-[sulfur-carrier protein] + Diphosphate (R07459, EC 2.7.7.73). Catalysed by sulfur carrier protein ThiS adenylyltransferase: FN924_04425.
2) Adenylyl-[sulfur-carrier protein] => Thiocarboxy-[sulfur-carrier protein]. [Enzyme]-S-sulfanylcysteine + Adenylyl-[sulfur-carrier protein] + Reduced acceptor <=> AMP + Thiocarboxy-[sulfur-carrier protein] + [Enzyme]-cysteine + Acceptor (R07461, EC 2.8.1.4). Catalysed by tRNA uracil 4-sulfurtransferase: thiI (FN924_12125).
3) New starting compound: Glycine => Iminoglycine. Glycine + Oxygen <=> Iminoglycine + Hydrogen peroxide (R07463, EC 1.4.3.19). Catalysed by glycine oxidase: thiO (FN924_04410).
4) 1-Deoxy-D-xylulose 5-phosphate + Iminoglycine + Thiocarboxy-[sulfur-carrier protein] => 2-[(2R,5Z)-2-Carboxy-4-methylthiazol-5(2H)-ylidene]ethyl phosphate. 1-Deoxy-D-xylulose 5-phosphate + Iminoglycine + Thiocarboxy-[sulfur-carrier protein] <=> 2-[(2R,5Z)-2-Carboxy-4-methylthiazol-5(2H)-ylidene]ethyl phosphate + Sulfur-carrier protein + 2 H2O (R10247, EC 2.8.1.10). Catalysed by thiazole synthase: FN924_04420.
5) 2-[(2R,5Z)-2-Carboxy-4-methylthiazol-5(2H)-ylidene]ethyl phosphate <=> 2-(2-Carboxy-4-methylthiazol-5-yl)ethyl phosphate (R09977, EC 5.3.99.10). Catalysed by thiazole tautomerase (transcriptional regulator TenI): tenI (FN924_04405).
6) New starting compound: Aminoimidazole ribotide => 4-Amino-2-methyl-5-(phosphooxymethyl)pyrimidine. Aminoimidazole ribotide + S-Adenosyl-L-methionine <=> 4-Amino-2-methyl-5-(phosphooxymethyl)pyrimidine + 5'-Deoxyadenosine + L-Methionine + Formate + CO (R03472, EC 4.1.99.17). Catalysed by phosphomethylpyrimidine synthase: thiC (FN924_13805).
7) 4-Amino-2-methyl-5-(phosphooxymethyl)pyrimidine => 4-Amino-5-hydroxymethyl-2-methylpyrimidine diphosphate. ATP + 4-Amino-2-methyl-5-(phosphooxymethyl)pyrimidine <=> ADP + 4-Amino-5-hydroxymethyl-2-methylpyrimidine diphosphate (R04509, EC 2.7.4.7). Catalysed by hydroxymethylpyrimidine/phosphomethylpyrimidine kinase: thiD (FN924_13130).
8) 4-Amino-5-hydroxymethyl-2-methylpyrimidine diphosphate + 2-(2-Carboxy-4-methylthiazol-5-yl)ethyl phosphate => Thiamin monophosphate. 4-Amino-5-hydroxymethyl-2-methylpyrimidine diphosphate + 2-(2-Carboxy-4-methylthiazol-5-yl)ethyl phosphate <=> Thiamin monophosphate + Diphosphate + CO2 (R10712, EC 2.5.1.3). Catalysed by thiamine-phosphate pyrophosphorylase: FN924_13140.
9) Thiamin monophosphate => Thiamin diphosphate. ATP + Thiamin monophosphate <=> ADP + Thiamin diphosphate (R00617, EC 2.7.4.16). Catalysed by thiamine-monophosphate kinase: thiL (FN924_02505).

## Reaction sequence 5
1) L-Glutamyl-tRNA(Glu) => (S)-4-Amino-5-oxopentanoate. Reaction R04109 (FN924_11585), as in step 1 of reaction sequence 3.
2) (S)-4-Amino-5-oxopentanoate => 5-Aminolevulinate. Reaction R02272 (FN924_03960, hemL), as in step 2 of reaction sequence 3.
3) 5-Aminolevulinate => Porphobilinogen. Reaction R00036 (hemB), as in step 3 of reaction sequence 3.
4) Porphobilinogen => Hydroxymethylbilane. Reaction R00084 (hemC), as in step 4 of reaction sequence 3.
5) Hydroxymethylbilane => Uroporphyrinogen III. Reaction R03165 (FN924_11570), as in step 5 of reaction sequence 3.
6) Uroporphyrinogen III => Precorrin 2. 2 S-Adenosyl-L-methionine + Uroporphyrinogen III <=> 2 S-Adenosyl-L-homocysteine + Precorrin 2 (R03194, EC 2.1.1.107). Catalysed by uroporphyrin-III C-methyltransferase: cobA (FN924_12180).
7) Precorrin 2 => Sirohydrochlorin. Precorrin 2 + NAD+ <=> Sirohydrochlorin + NADH + H+ (R03947, EC 1.3.1.76). Catalysed by precorrin-2 dehydrogenase: FN924_04380.
8) Sirohydrochlorin => Siroheme. Siroheme + 2 H+ <=> Fe2+ + Sirohydrochlorin (R02864, EC 4.99.1.4). Catalysed by sirohydrochlorin ferrochelatase: FN924_12175.

## Reaction sequence 6 (genes listed for only part of it)
1) GTP => Formamidopyrimidine nucleoside triphosphate. GTP + H2O <=> Formamidopyrimidine nucleoside triphosphate (R00428, EC 3.5.4.16). Catalysed by GTP cyclohydrolase IB: FN924_09020.
2) Formamidopyrimidine nucleoside triphosphate => 2,5-Diaminopyrimidine nucleoside triphosphate. Formamidopyrimidine nucleoside triphosphate + H2O <=> 2,5-Diaminopyrimidine nucleoside triphosphate + Formate (R05046, EC 3.5.4.16). Catalysed by GTP cyclohydrolase IB: FN924_09020.
3) 2,5-Diaminopyrimidine nucleoside triphosphate <=> 2,5-Diamino-6-(5'-triphosphoryl-3',4'-trihydroxy-2'-oxopentyl)-amino-4-oxopyrimidine (R05048, EC 3.5.4.16). Catalysed by GTP cyclohydrolase IB: FN924_09020.
4) 2,5-Diamino-6-(5'-triphosphoryl-3',4'-trihydroxy-2'-oxopentyl)-amino-4-oxopyrimidine => 7,8-Dihydroneopterin 3'-triphosphate. 7,8-Dihydroneopterin 3'-triphosphate + H2O <=> 2,5-Diamino-6-(5'-triphosphoryl-3',4'-trihydroxy-2'-oxopentyl)-amino-4-oxopyrimidine (R04639, EC 3.5.4.16). Catalysed by GTP cyclohydrolase IB: FN924_09020.
5) 7,8-Dihydroneopterin 3'-triphosphate => Dihydroneopterin phosphate. Reaction R04638. No gene is listed for this step.
6) Dihydroneopterin phosphate => 7,8-Dihydroneopterin. Reaction R04621. No gene is listed for this step.
  Alternative to steps 5-6: 7,8-Dihydroneopterin 3'-triphosphate => 7,8-Dihydroneopterin. 7,8-Dihydroneopterin 3'-triphosphate + 3 H2O <=> 7,8-Dihydroneopterin + 3 Orthophosphate (R04620, EC 3.1.3.1). Catalysed by alkaline phosphatase: FN924_06645, FN924_06650.
7) 7,8-Dihydroneopterin => 6-(Hydroxymethyl)-7,8-dihydropterin. 7,8-Dihydroneopterin <=> Glycolaldehyde + 6-(Hydroxymethyl)-7,8-dihydropterin (R03504, EC 4.1.2.25). Catalysed by 7,8-dihydroneopterin aldolase/epimerase/oxygenase: folB (FN924_00500).
8) 6-(Hydroxymethyl)-7,8-dihydropterin => 6-Hydroxymethyl-7,8-dihydropterin diphosphate. ATP + 6-(Hydroxymethyl)-7,8-dihydropterin <=> AMP + 6-Hydroxymethyl-7,8-dihydropterin diphosphate (R03503, EC 2.7.6.3). Catalysed by 2-amino-4-hydroxy-6-hydroxymethyldihydropteridine diphosphokinase: folK (FN924_00505).
9) From the product of step 7: 6-(Hydroxymethyl)-7,8-dihydropterin => Dihydropteroate. 6-(Hydroxymethyl)-7,8-dihydropterin + 4-Aminobenzoate <=> Dihydropteroate + H2O (R03066, EC 2.5.1.15). Catalysed by dihydropteroate synthase: folP (FN924_00495).
10) From the product of step 8: 6-Hydroxymethyl-7,8-dihydropterin diphosphate => Dihydropteroate. 6-Hydroxymethyl-7,8-dihydropterin diphosphate + 4-Aminobenzoate <=> Diphosphate + Dihydropteroate (R03067, EC 2.5.1.15). Catalysed by dihydropteroate synthase: folP.
11) Dihydropteroate => Dihydrofolate. ATP + Dihydropteroate + L-Glutamate <=> ADP + Orthophosphate + Dihydrofolate (R02237, EC 6.3.2.12, 6.3.2.17). Catalysed by dihydrofolate synthase / folylpolyglutamate synthase: FN924_11470.
12) Dihydrofolate <=> Tetrahydrofolate. Tetrahydrofolate + NAD+ <=> Dihydrofolate + NADH + H+ (R00936, EC 1.5.1.3). Catalysed by dihydrofolate reductase: FN924_09565. Alternatively: Tetrahydrofolate + NADP+ <=> Dihydrofolate + NADPH + H+ (R00939, EC 1.5.1.3). Catalysed by dihydrofolate reductase: FN924_09565.

## Reaction sequence 7
1) UMP <=> UDP. ATP + UMP <=> ADP + UDP (R00158, EC 2.7.4.22). Catalysed by uridylate kinase: FN924_08485, pyrH (FN924_15320).
2) UDP <=> UTP. ATP + UDP <=> ADP + UTP (R00156, EC 2.7.4.6). Catalysed by nucleoside-diphosphate kinase: FN924_09860.
3) UTP => CTP. ATP + UTP + Ammonia <=> ADP + Orthophosphate + CTP (R00571, EC 6.3.4.2). Catalysed by CTP synthase: FN924_16800. Alternatively: ATP + UTP + L-Glutamine + H2O <=> ADP + Orthophosphate + CTP + L-Glutamate (R00573, EC 6.3.4.2). Catalysed by CTP synthase: FN924_16800.
4) CTP <=> CDP. ATP + CDP <=> ADP + CTP (R00570, EC 2.7.4.6). Catalysed by nucleoside-diphosphate kinase: FN924_09860.

## Reaction sequence 8
1) L-Valine <=> 3-Methyl-2-oxobutanoic acid. L-Valine + 2-Oxoglutarate <=> 3-Methyl-2-oxobutanoic acid + L-Glutamate (R01214, EC 2.6.1.42). Catalysed by branched-chain amino acid aminotransferase: ilvE (FN924_07345), FN924_09140.
2) 3-Methyl-2-oxobutanoic acid => 2-Dehydropantoate. 5,10-Methylenetetrahydrofolate + 3-Methyl-2-oxobutanoic acid + H2O <=> Tetrahydrofolate + 2-Dehydropantoate (R01226, EC 2.1.2.11). Catalysed by 3-methyl-2-oxobutanoate hydroxymethyltransferase: panB (FN924_09735).
3) 2-Dehydropantoate => (R)-Pantoate. (R)-Pantoate + NADP+ <=> 2-Dehydropantoate + NADPH + H+ (R02472, EC 1.1.1.169). Catalysed by 2-dehydropantoate 2-reductase: FN924_07820, FN924_14250.
4) New starting compound: L-Aspartate => beta-Alanine. L-Aspartate <=> beta-Alanine + CO2 (R00489, EC 4.1.1.11). Catalysed by aspartate 1-decarboxylase: panD (FN924_09725).
5) (R)-Pantoate + beta-Alanine => Pantothenate. ATP + (R)-Pantoate + beta-Alanine <=> AMP + Diphosphate + Pantothenate (R02473, EC 6.3.2.1). Catalysed by pantoate--beta-alanine ligase: FN924_09730.

## Reaction sequence 9
1) Pantothenate => D-4'-Phosphopantothenate. ATP + Pantothenate <=> ADP + D-4'-Phosphopantothenate (R03018, EC 2.7.1.33). Catalysed by type II pantothenate kinase: coaW (FN924_06535).
2) D-4'-Phosphopantothenate => (R)-4'-Phosphopantothenoyl-L-cysteine. CTP + D-4'-Phosphopantothenate + L-Cysteine <=> CMP + Diphosphate + (R)-4'-Phosphopantothenoyl-L-cysteine (R04231, EC 6.3.2.5). Catalysed by phosphopantothenoylcysteine decarboxylase / phosphopantothenate---cysteine ligase: coaBC (FN924_08075).
3) (R)-4'-Phosphopantothenoyl-L-cysteine => Pantetheine 4'-phosphate. (R)-4'-Phosphopantothenoyl-L-cysteine <=> Pantetheine 4'-phosphate + CO2 (R03269, EC 4.1.1.36). Catalysed by phosphopantothenoylcysteine decarboxylase / phosphopantothenate---cysteine ligase: coaBC.
4) Pantetheine 4'-phosphate => Dephospho-CoA. ATP + Pantetheine 4'-phosphate <=> Diphosphate + Dephospho-CoA (R03035, EC 2.7.7.3). Catalysed by pantetheine-phosphate adenylyltransferase: coaD (FN924_07775).
5) Dephospho-CoA => CoA. ATP + Dephospho-CoA <=> ADP + CoA (R00130, EC 2.7.1.24). Catalysed by dephospho-CoA kinase: FN924_11920.

## Reaction sequence 10 (genes listed for only part of it)
1) L-Glutamate => L-Glutamyl-tRNA(Glu). tRNA(Glu) + L-Glutamate + ATP <=> L-Glutamyl-tRNA(Glu) + Diphosphate + AMP (R05578, EC 6.1.1.24). Catalysed by nondiscriminating glutamyl-tRNA synthetase: FN924_00645.
2) L-Glutamyl-tRNA(Glu) => (S)-4-Amino-5-oxopentanoate. Reaction R04109 (FN924_11585), as in step 1 of reaction sequence 3.
3) (S)-4-Amino-5-oxopentanoate => 5-Aminolevulinate. Reaction R02272 (FN924_03960, hemL), as in step 2 of reaction sequence 3.
4) 5-Aminolevulinate => Porphobilinogen. Reaction R00036 (hemB), as in step 3 of reaction sequence 3.
5) Porphobilinogen => Hydroxymethylbilane. Reaction R00084 (hemC), as in step 4 of reaction sequence 3.
6) Hydroxymethylbilane => Uroporphyrinogen III. Reaction R03165 (FN924_11570), as in step 5 of reaction sequence 3.
7) Uroporphyrinogen III => Coproporphyrinogen III. Reaction R03197 (hemE), as in step 6 of reaction sequence 3.
8) Coproporphyrinogen III => Protoporphyrinogen IX. Reaction R03220 or R06895. No gene is listed for this step.
9) Protoporphyrinogen IX => Protoporphyrin. Protoporphyrinogen IX + 3 Oxygen <=> Protoporphyrin + 3 Hydrogen peroxide (R03222, EC 1.3.3.4). Catalysed by protoporphyrinogen/coproporphyrinogen III oxidase: hemY.
10) Protoporphyrin => Heme. Protoporphyrin + Fe2+ <=> Heme + 2 H+ (R00310, EC 4.98.1.1). Catalysed by protoporphyrin/coproporphyrin ferrochelatase: hemH.

## Reaction sequence 11 (genes listed for only part of it)
1) Malonyl-[acyl-carrier protein] => Malonyl-[acp] methyl ester. Reaction R09543. No gene is listed for this step.
2) Malonyl-[acp] methyl ester => 3-Ketoglutaryl-[acp] methyl ester. Malonyl-[acp] methyl ester + Malonyl-[acyl-carrier protein] <=> 3-Ketoglutaryl-[acp] methyl ester + CO2 + Acyl-carrier protein (R10115, EC 2.3.1.179). Catalysed by 3-oxoacyl-[acyl-carrier-protein] synthase II: fabF (FN924_06125), FN924_06925.
3) 3-Ketoglutaryl-[acp] methyl ester => 3-Hydroxyglutaryl-[acp] methyl ester. 3-Ketoglutaryl-[acp] methyl ester + NADPH + H+ <=> 3-Hydroxyglutaryl-[acp] methyl ester + NADP+ (R10116, EC 1.1.1.100). Catalysed by 3-oxoacyl-[acyl-carrier protein] reductase: FN924_03260, FN924_03835, FN924_05920, fabG (FN924_08170).
4) 3-Hydroxyglutaryl-[acp] methyl ester => Enoylglutaryl-[acp] methyl ester. 3-Hydroxyglutaryl-[acp] methyl ester <=> Enoylglutaryl-[acp] methyl ester + H2O (R10117, EC 4.2.1.59). Catalysed by 3-hydroxyacyl-[acyl-carrier-protein] dehydratase: fabZ (FN924_16460).
5) Enoylglutaryl-[acp] methyl ester => Glutaryl-[acp] methyl ester. Enoylglutaryl-[acp] methyl ester + NADPH + H+ <=> Glutaryl-[acp] methyl ester + NADP+ (R10118, EC 1.3.1.10). Catalysed by enoyl-[acyl-carrier protein] reductase I: fabI (FN924_06250), fabI (FN924_09360).
6) Glutaryl-[acp] methyl ester => 3-Ketopimeloyl-[acp] methyl ester. Glutaryl-[acp] methyl ester + Malonyl-[acyl-carrier protein] <=> 3-Ketopimeloyl-[acp] methyl ester + CO2 + Acyl-carrier protein (R10119, EC 2.3.1.179). Catalysed by 3-oxoacyl-[acyl-carrier-protein] synthase II: fabF, FN924_06925.
7) 3-Ketopimeloyl-[acp] methyl ester => 3-Hydroxypimeloyl-[acp] methyl ester. 3-Ketopimeloyl-[acp] methyl ester + NADPH + H+ <=> 3-Hydroxypimeloyl-[acp] methyl ester + NADP+ (R10120, EC 1.1.1.100). Catalysed by 3-oxoacyl-[acyl-carrier protein] reductase: FN924_03260, FN924_03835, FN924_05920, fabG.
8) 3-Hydroxypimeloyl-[acp] methyl ester => Enoylpimeloyl-[acp] methyl ester. 3-Hydroxypimeloyl-[acp] methyl ester <=> Enoylpimeloyl-[acp] methyl ester + H2O (R10121, EC 4.2.1.59). Catalysed by 3-hydroxyacyl-[acyl-carrier-protein] dehydratase: fabZ.
9) Enoylpimeloyl-[acp] methyl ester => Pimeloyl-[acyl-carrier protein] methyl ester. Enoylpimeloyl-[acp] methyl ester + NADPH + H+ <=> Pimeloyl-[acyl-carrier protein] methyl ester + NADP+ (R10122, EC 1.3.1.10). Catalysed by enoyl-[acyl-carrier protein] reductase I: fabI.
10) Pimeloyl-[acyl-carrier protein] methyl ester => Pimeloyl-[acyl-carrier protein]. Reaction R09725. No gene is listed for this step.

## Reaction sequence 12
1) L-Glutamine => Carbamoyl phosphate. 2 ATP + L-Glutamine + HCO3- + H2O <=> 2 ADP + Orthophosphate + L-Glutamate + Carbamoyl phosphate (R00575, EC 6.3.5.5). Catalysed by carbamoyl-phosphate synthase large subunit: carB (FN924_02005), carB (FN924_08000); carbamoyl-phosphate synthase small subunit: FN924_02000, carA (FN924_07995).
2) Carbamoyl phosphate => N-Carbamoyl-L-aspartate. Carbamoyl phosphate + L-Aspartate <=> Orthophosphate + N-Carbamoyl-L-aspartate (R01397, EC 2.1.3.2). Catalysed by aspartate carbamoyltransferase catalytic subunit: FN924_07985.
3) N-Carbamoyl-L-aspartate => (S)-Dihydroorotate. (S)-Dihydroorotate + H2O <=> N-Carbamoyl-L-aspartate (R01993, EC 3.5.2.3). Catalysed by dihydroorotase: FN924_07990.
4) (S)-Dihydroorotate => Orotate. (S)-Dihydroorotate + NAD+ <=> Orotate + H+ + NADH (R01869, EC 1.3.1.14). Catalysed by dihydroorotate dehydrogenase electron transfer subunit: FN924_08005; dihydroorotate dehydrogenase (NAD+) catalytic subunit: FN924_08010.
5) Orotate + 5-Phospho-alpha-D-ribose 1-diphosphate => Orotidine 5'-phosphate. Orotidine 5'-phosphate + Diphosphate <=> Orotate + 5-Phospho-alpha-D-ribose 1-diphosphate (R01870, EC 2.4.2.10). Catalysed by orotate phosphoribosyltransferase: FN924_08020.
6) Orotidine 5'-phosphate => UMP. Orotidine 5'-phosphate <=> UMP + CO2 (R00965, EC 4.1.1.23). Catalysed by orotidine-5'-phosphate decarboxylase: pyrF (FN924_08015).

## Reaction sequence 13 (genes listed for only part of it)
1) IMP => N6-(1,2-Dicarboxyethyl)-AMP. Reaction R01135. No gene is listed for this step.
2) N6-(1,2-Dicarboxyethyl)-AMP => AMP. N6-(1,2-Dicarboxyethyl)-AMP <=> Fumarate + AMP (R01083, EC 4.3.2.2). Catalysed by adenylosuccinate lyase: purB (FN924_02890).
3) AMP => ADP. ATP + AMP <=> 2 ADP (R00127, EC 2.7.4.3). Catalysed by adenylate kinase: FN924_00865.
4) ADP => ATP. ATP + NDP <=> ADP + Nucleoside triphosphate (R00331, EC 2.7.4.6). Catalysed by nucleoside-diphosphate kinase: FN924_09860.

## Reaction sequence 14 (genes listed for only part of it)
1) Tetrahydrofolate => 5,10-Methylenetetrahydrofolate. 5,10-Methylenetetrahydrofolate + Glycine + H2O <=> Tetrahydrofolate + L-Serine (R00945, EC 2.1.2.1). Catalysed by glycine hydroxymethyltransferase: FN924_16705.
2) 5,10-Methylenetetrahydrofolate <=> 5,10-Methenyltetrahydrofolate. 5,10-Methylenetetrahydrofolate + NADP+ <=> 5,10-Methenyltetrahydrofolate + NADPH (R01220, EC 1.5.1.5). Catalysed by methylenetetrahydrofolate dehydrogenase (NADP+) / methenyltetrahydrofolate cyclohydrolase: folD (FN924_10405).
3) 5,10-Methenyltetrahydrofolate <=> 10-Formyltetrahydrofolate. 5,10-Methenyltetrahydrofolate + H2O <=> 10-Formyltetrahydrofolate + H+ (R01655, EC 3.5.4.9). Catalysed by methylenetetrahydrofolate dehydrogenase (NADP+) / methenyltetrahydrofolate cyclohydrolase: folD.
4) 10-Formyltetrahydrofolate => Tetrahydrofolate. Reaction R00943. No gene is listed for this step.

## Further reactions
  2-Methoxy-6-all-trans-polyprenyl-1,4-benzoquinol => 5-Methoxy-2-methyl-3-(all-trans-polyprenyl)benzene-1,4-diol. S-Adenosyl-L-methionine + 2-Methoxy-6-all-trans-polyprenyl-1,4-benzoquinol <=> S-Adenosyl-L-homocysteine + 5-Methoxy-2-methyl-3-(all-trans-polyprenyl)benzene-1,4-diol (R09737, EC 2.1.1.201). Catalysed by demethylmenaquinone methyltransferase / 2-methoxy-6-polyprenyl-1,4-benzoquinol methylase: menG.
  Cob(II)yrinate a,c diamide => Adenosyl cobyrinate a,c diamide. 2 ATP + 2 Cob(II)yrinate a,c diamide + [Reduced NADPH---hemoprotein reductase] <=> 2 Triphosphate + 2 Adenosyl cobyrinate a,c diamide + [Oxidized NADPH---hemoprotein reductase] (R12184, EC 2.5.1.17). Catalysed by cob(I)alamin adenosyltransferase: FN924_04020.
  Nicotinate D-ribonucleotide => Deamino-NAD+. ATP + Nicotinate D-ribonucleotide <=> Diphosphate + Deamino-NAD+ (R03005, EC 2.7.7.18). Catalysed by nicotinate-nucleotide adenylyltransferase: FN924_11045.
  Deamino-NAD+ => NAD+. ATP + Deamino-NAD+ + Ammonia <=> AMP + Diphosphate + NAD+ (R00189, EC 6.3.1.5). Catalysed by NAD+ synthase: nadE (FN924_01655).
  D-Fructose 6-phosphate => D-Mannose 6-phosphate. D-Mannose 6-phosphate <=> D-Fructose 6-phosphate (R00772, EC 5.3.1.8). Catalysed by mannose-6-phosphate isomerase: manA (FN924_18565).
  D-Glucose 1-phosphate => UDP-glucose. UTP + D-Glucose 1-phosphate <=> Diphosphate + UDP-glucose (R00289, EC 2.7.7.9). Catalysed by UTP--glucose-1-phosphate uridylyltransferase: galU (FN924_14370), galU (FN924_15535).
  UDP-glucose => UDP-glucuronate. UDP-glucose + H2O + 2 NAD+ <=> UDP-glucuronate + 2 NADH + 2 H+ (R00286, EC 1.1.1.22). Catalysed by UDPglucose 6-dehydrogenase: FN924_15350.
  Thiamin monophosphate => Thiamine. Thiamin monophosphate + H2O <=> Thiamine + Orthophosphate (R02135, EC 3.1.3.1). Catalysed by alkaline phosphatase: FN924_06645, FN924_06650.
  Thiamine => Thiamin diphosphate. ATP + Thiamine <=> AMP + Thiamin diphosphate (R00619, EC 2.7.6.2). Catalysed by thiamine pyrophosphokinase: FN924_08115.
  7,8-Diaminononanoate => Dethiobiotin. ATP + 7,8-Diaminononanoate + CO2 <=> ADP + Orthophosphate + Dethiobiotin (R03182, EC 6.3.3.3). Catalysed by dethiobiotin synthetase: bioD (FN924_04570).
  Phosphoenolpyruvate => (2R)-O-Phospho-3-sulfolactate. (2R)-O-Phospho-3-sulfolactate <=> Sulfite + Phosphoenolpyruvate (R07476, EC 4.4.1.19). Catalysed by phosphosulfolactate synthase: FN924_04655.
  (2R)-O-Phospho-3-sulfolactate => (2R)-3-Sulfolactate. (2R)-O-Phospho-3-sulfolactate + H2O <=> (2R)-3-Sulfolactate + Orthophosphate (R05789, EC 3.1.3.71). Catalysed by 2-phosphosulfolactate phosphatase: FN924_04660.
  8-Amino-7-(carboxyamino)nonanoate => Dethiobiotin. 8-Amino-7-(carboxyamino)nonanoate + ATP <=> Dethiobiotin + ADP + Orthophosphate (R12934, EC 6.3.3.3). Catalysed by dethiobiotin synthetase: bioD.
  Dihydrolipoylprotein => Enzyme N6-(dihydrolipoyl)lysine. Dihydrolipoylprotein + Lipoyl-carrier protein E2 <=> Glycine cleavage system H + Enzyme N6-(dihydrolipoyl)lysine (R12432, EC 2.3.1.204). Catalysed by lipoyl-[GcvH]:protein N-lipoyltransferase: FN924_16885.
  D-Ribose 5-phosphate + D-Glyceraldehyde 3-phosphate + L-Glutamine => Pyridoxal phosphate. D-Ribose 5-phosphate + D-Glyceraldehyde 3-phosphate + L-Glutamine <=> Pyridoxal phosphate + L-Glutamate + 3 H2O + Orthophosphate (R10089, EC 4.3.3.6). Catalysed by pyridoxal 5'-phosphate synthase pdxS subunit: pdxS (FN924_00065); pyridoxal 5'-phosphate synthase pdxT subunit: pdxT (FN924_00070).
  Chorismate => 4-Amino-4-deoxychorismate. Chorismate + L-Glutamine <=> 4-Amino-4-deoxychorismate + L-Glutamate (R01716, EC 2.6.1.85). Catalysed by para-aminobenzoate synthetase component II: FN924_06730; para-aminobenzoate synthetase / 4-amino-4-deoxychorismate lyase: pabB (FN924_06725).
  4-Amino-4-deoxychorismate => 4-Aminobenzoate. 4-Amino-4-deoxychorismate <=> 4-Aminobenzoate + Pyruvate (R05553, EC 4.1.3.38). Catalysed by para-aminobenzoate synthetase / 4-amino-4-deoxychorismate lyase: pabB.
  Phylloquinone => Phylloquinol. Phylloquinone + NADH + H+ <=> Phylloquinol + NAD+ (R03816, EC 1.6.5.2). Catalysed by NAD(P)H dehydrogenase (quinone): wrbA (FN924_05605); NAD(P)H dehydrogenase (quinone): FN924_11540.
  Heme => Heme O. Heme + H2O + trans,trans-Farnesyl diphosphate <=> Heme O + Diphosphate (R07411, EC 2.5.1.141). Catalysed by heme o synthase: FN924_07685.
  Heme O => Heme A. Heme O + H2O + 2 Acceptor <=> Heme A + 2 Reduced acceptor (R07412, EC 1.17.99.9). Catalysed by heme a synthase: FN924_07680.
  GTP => 7,8-Dihydroneopterin 3'-triphosphate. GTP + H2O <=> 7,8-Dihydroneopterin 3'-triphosphate + Formate (R00424, EC 3.5.4.16). Catalysed by GTP cyclohydrolase IB: FN924_09020.
  4-Methyl-5-(2-phosphooxyethyl)thiazole + 4-Amino-5-hydroxymethyl-2-methylpyrimidine diphosphate => Thiamin monophosphate. 4-Amino-5-hydroxymethyl-2-methylpyrimidine diphosphate + 4-Methyl-5-(2-phosphooxyethyl)thiazole <=> Diphosphate + Thiamin monophosphate (R03223, EC 2.5.1.3). Catalysed by thiamine-phosphate pyrophosphorylase: FN924_13140.
  Menaquinone => Menaquinol. Menaquinone + H+ + NADH <=> Menaquinol + NAD+ (R02964, EC 1.6.5.2). Catalysed by NAD(P)H dehydrogenase (quinone): wrbA; NAD(P)H dehydrogenase (quinone): FN924_11540.
  NAD+ => NADP+. ATP + NAD+ <=> ADP + NADP+ (R00104, EC 2.7.1.23). Catalysed by NAD+ kinase: FN924_06225, FN924_12110.
  Dihydrofolate <=> Folate. Dihydrofolate + NAD+ <=> Folate + NADH + H+ (R02235, EC 1.5.1.3). Catalysed by dihydrofolate reductase: FN924_09565.
  Folate => Tetrahydrofolate. Tetrahydrofolate + 2 NAD+ <=> Folate + 2 NADH + 2 H+ (R00937, EC 1.5.1.3). Catalysed by dihydrofolate reductase: FN924_09565.
  Tetrahydrofolate <=> THF-L-glutamate. ATP + Tetrahydrofolate + L-Glutamate <=> ADP + Orthophosphate + THF-L-glutamate (R00942, EC 6.3.2.17). Catalysed by dihydrofolate synthase / folylpolyglutamate synthase: FN924_11470.
  Folate => Tetrahydrofolate. Tetrahydrofolate + 2 NADP+ <=> Folate + 2 NADPH + 2 H+ (R00940, EC 1.5.1.3). Catalysed by dihydrofolate reductase: FN924_09565.
  Dihydrofolate <=> Folate. Dihydrofolate + NADP+ <=> Folate + NADPH + H+ (R02236, EC 1.5.1.3). Catalysed by dihydrofolate reductase: FN924_09565.
  UDP-glucuronate <=> UDP-D-galacturonate (R01385, EC 5.1.3.6). Catalysed by UDP-glucuronate 4-epimerase: FN924_15345.
  Thiamine => 5-(2-Hydroxyethyl)-4-methylthiazole + 4-Amino-5-hydroxymethyl-2-methylpyrimidine. Thiamine + H2O <=> 4-Amino-5-hydroxymethyl-2-methylpyrimidine + 5-(2-Hydroxyethyl)-4-methylthiazole + H+ (R02133, EC 3.5.99.2). Catalysed by thiaminase (transcriptional activator TenA): tenA (FN924_13125).
  4-Amino-5-hydroxymethyl-2-methylpyrimidine => 4-Amino-2-methyl-5-(phosphooxymethyl)pyrimidine. ATP + 4-Amino-5-hydroxymethyl-2-methylpyrimidine <=> ADP + 4-Amino-2-methyl-5-(phosphooxymethyl)pyrimidine (R03471, EC 2.7.1.49). Catalysed by hydroxymethylpyrimidine/phosphomethylpyrimidine kinase: thiD.
  5-(2-Hydroxyethyl)-4-methylthiazole => 4-Methyl-5-(2-phosphooxyethyl)thiazole. ATP + 5-(2-Hydroxyethyl)-4-methylthiazole <=> ADP + 4-Methyl-5-(2-phosphooxyethyl)thiazole (R04448, EC 2.7.1.50). Catalysed by hydroxyethylthiazole kinase: thiM (FN924_13135).
  Enzyme N6-(dihydrolipoyl)lysine <=> Enzyme N6-(lipoyl)lysine. Enzyme N6-(dihydrolipoyl)lysine + NAD+ <=> Enzyme N6-(lipoyl)lysine + NADH + H+ (R07618, EC 1.8.1.4). Catalysed by dihydrolipoyl dehydrogenase: lpdA (FN924_07600), lpdA (FN924_10315).
  L-Methionine => S-Adenosyl-L-methionine. Orthophosphate + Diphosphate + S-Adenosyl-L-methionine <=> ATP + L-Methionine + H2O (R00177, EC 2.5.1.6). Catalysed by S-adenosylmethionine synthetase: FN924_12475.
  Nicotinate => Nicotinate D-ribonucleotide. Nicotinate D-ribonucleotide + Diphosphate + ADP + Orthophosphate <=> Nicotinate + 5-Phospho-alpha-D-ribose 1-diphosphate + ATP + H2O + H+ (R01724, EC 6.3.4.21). Catalysed by nicotinate phosphoribosyltransferase: FN924_12305.
  Cob(I)alamin => Cobamide coenzyme. ATP + Cob(I)alamin <=> Triphosphate + Cobamide coenzyme (R01492, EC 2.5.1.17). Catalysed by cob(I)alamin adenosyltransferase: FN924_04020.
  L-Cysteine => [Enzyme]-S-sulfanylcysteine. [Enzyme]-cysteine + L-Cysteine <=> [Enzyme]-S-sulfanylcysteine + L-Alanine (R07460, EC 2.8.1.7). Catalysed by cysteine desulfurase: FN924_11200.
  Octanoic acid => [Lipoyl-carrier protein E2]-N6-octanoyl-L-lysine. ATP + Octanoic acid + Lipoyl-carrier protein E2 <=> [Lipoyl-carrier protein E2]-N6-octanoyl-L-lysine + AMP + Diphosphate (R12429, EC 6.3.1.20). Catalysed by lipoate---protein ligase: FN924_05895.
  7,8-Dihydrobiopterin => Tetrahydrobiopterin. Tetrahydrobiopterin + NADP+ <=> 7,8-Dihydrobiopterin + NADPH + H+ (R11765, EC 1.5.1.3). Catalysed by dihydrofolate reductase: FN924_09565.
  THF-polyglutamate <=> THF-polyglutamate. ATP + THF-polyglutamate(n) + L-Glutamate <=> ADP + Orthophosphate + THF-polyglutamate(n+1) (R04241, EC 6.3.2.17). Catalysed by dihydrofolate synthase / folylpolyglutamate synthase: FN924_11470.

The pathway described above: Biosynthesis of cofactors - Radiobacillus deserti
KEGG pathway aqt01240
Class: Pathway map

## Modules complete in this genome
  Riboflavin biosynthesis, plants and bacteria, GTP => riboflavin/FMN/FAD (M00125)
  Tetrahydrofolate biosynthesis, GTP => THF (M00126)
  Pyrimidine ribonucleotide biosynthesis, UMP => UDP/UTP,CDP/CTP (M00052)
  Menaquinone biosynthesis, chorismate (+ polyprenyl-PP) => menaquinol (M00116)
  Pantothenate biosynthesis, valine/L-aspartate => pantothenate (M00119)
  Coenzyme A biosynthesis, pantothenate => CoA (M00120)
  Siroheme biosynthesis, glutamyl-tRNA => siroheme (M00846)
  Heme biosynthesis, bacteria, glutamyl-tRNA => coproporphyrin III => heme (M00926)
  Pyridoxal phosphate biosynthesis, R5P + glyceraldehyde-3P + glutamine => pyridoxal-P (M00916)
  Thiamine biosynthesis, prokaryotes, AIR (+ DXP/glycine) => TMP/TPP (M00895)
